2702.474 (emmamglass/bacterialvaginosis_interactions): D-Glutamine and D-glutamate metabolism
Organism: Gardnerella vaginalis
3 reactions and 3 genes.
The model file names no subsystems; reactions are grouped by the subsystem or pathway that their identifiers have in BiGG, VMH, KEGG or MetaCyc, so a group may be only a fragment of its pathway.
Identifiers like gva:HMPREF0424_0440 are KEGG genes, often of other species, which seem to stand in for this genome's matching genes.

reaction | equation | compartment | EC | gene rule | PMID
rxn00193_c: Glutamate Racemase | L-Glutamate <-> D-Glutamate | cytosol | 5.1.1.3 | gva:HMPREF0424_0440 | -
rxn02008_c: UDP-N-acetylmuramoyl-L-alanine:D-glutamate ligase(ADP-forming) | UDP-N-acetylmuramoyl-L-alanine + D-Glutamate + ATP -> UDP-N-acetylmuramoyl-L-alanyl-D-glutamate + ADP + Phosphate + H+ | cytosol | 6.3.2.9 | gva:HMPREF0424_1103 | -
rxn02286_c: UDP-N-acetylmuramate:L-alanine ligase (ADP-forming) | ATP + L-Alanine + UDP-MurNAc -> ADP + Phosphate + H+ + UDP-N-acetylmuramoyl-L-alanine | cytosol | 6.3.2.8 | gva:HMPREF0424_1100 | -

Genes: gva:HMPREF0424_1103, gva:HMPREF0424_0440, gva:HMPREF0424_1100